Intracellular demand in an organism or community that the file does not name
Subsystem of JX_bin_8_pep (JianfengLiu1/Biohydrogen_GEMs_iMeta), a genome-scale metabolic model of an organism or community that the file does not name. It holds 1 reaction.
The model file names no subsystems; reactions are grouped by the subsystem or pathway that their identifiers have in BiGG, VMH, KEGG or MetaCyc, so a group may be only a fragment of its pathway.

Boundary reactions, cytosol, leaves the system: 4-Hydroxy-benzyl alcohol.